AGORA2 Enterococcus faecium 9731352 4: Glycolysis/gluconeogenesis
Organism: Enterococcus faecium 9731352 4
29 reactions and 37 genes.

1. 6-phospho-beta-glucosidase (6PHBG), EC 3.2.1.86
   H2O + Salicin 6-phosphate → 2-(Hydroxymethyl)phenol + D-Glucose 6-phosphate  (cytosol)
   Genes: SGE_RS11295 or SGE_RS11300 or SGE_RS14370

2. alpha-D-Glucose 6-phosphate ketol-isomerase (G6PI), EC 5.3.1.9
   D-Glucose 6-phosphate ⇌ beta-D-glucose 6-phosphate  (cytosol)
   Genes: SGE_RS07150

3. beta-D-Glucose 6-phosphate ketol-isomerase (G6PI3), EC 5.3.1.9
   beta-D-glucose 6-phosphate ⇌ D-Fructose 6-phosphate  (cytosol)
   Genes: SGE_RS07150

4. Phosphofructokinase (PFK), EC 2.7.1.11
   ATP + D-Fructose 6-phosphate → ADP + D-Fructose 1,6-bisphosphate + H+  (cytosol)
   Genes: 1157432.3.752_22.peg

5. Fructose-Bisphosphate Aldolase (FBA), EC 4.1.2.13
   D-Fructose 1,6-bisphosphate ⇌ Dihydroxyacetone phosphate + Glyceraldehyde 3-phosphate  (cytosol)
   Genes: 1157432.3.2047_4.peg or 1157432.3.340_5.peg or 1157432.3.535_5.peg

6. Triose-Phosphate Isomerase (TPI), EC 5.3.1.1
   Dihydroxyacetone phosphate ⇌ Glyceraldehyde 3-phosphate  (cytosol)
   Genes: 1157432.3.1719_45.peg

7. Glyceraldehyde-3-Phosphate Dehydrogenase (GAPD), EC 1.2.1.12, 1.2.1.59
   Glyceraldehyde 3-phosphate + NAD+ + phosphate ⇌ 3-Phospho-D-glyceroyl phosphate + H+ + NADH  (cytosol)
   Genes: 1157432.3.1261_11.peg or 1157432.3.1721_11.peg

8. Phosphoglycerate Kinase (PGK), EC 2.7.2.3
   3-Phospho-D-glycerate + ATP ⇌ 3-Phospho-D-glyceroyl phosphate + ADP  (cytosol)
   Genes: 1157432.3.1720_30.peg

9. Fructose-Bisphosphatase (FBP), EC 3.1.3.11
   D-Fructose 1,6-bisphosphate + H2O → D-Fructose 6-phosphate + phosphate  (cytosol)
   Genes: 1157432.3.1750_9.peg

10. Glucose-6-Phosphate Isomerase (PGI), EC 5.3.1.9
   D-Glucose 6-phosphate ⇌ D-Fructose 6-phosphate  (cytosol)
   Genes: 1157432.3.773_27.peg

11. phosphoglucomutase (PGMT2), EC 5.4.2.2
   beta D-Glucose 1-phosphate ⇌ beta-D-glucose 6-phosphate  (cytosol)
   Genes: SGE_RS12290 or SGE_RS05175 or SGE_RS15890 or SGE_RS05850

12. Phosphoglucomutase (PGMT), EC 5.4.2.2, 5.4.2.5, 5.4.2.8
   D-Glucose 1-phosphate ⇌ D-Glucose 6-phosphate  (cytosol)
   Genes: SGE_RS11285

13. Salicin 6 phosphate glucohydrolase (6PHBG2), EC 3.2.1.86
   H2O + Salicin 6-phosphate → 2-(Hydroxymethyl)phenol + beta-D-glucose 6-phosphate  (cytosol)
   Genes: SGE_RS11295 or SGE_RS14370 or SGE_RS11300

14. Arbutin 6-phosphate glucohydrolase (AB6PGH), EC 3.2.1.86
   Arbutin 6-phosphate + H2O → D-Glucose 6-phosphate + Hydroquinone  (cytosol)
   Genes: SGE_RS11300 or SGE_RS14370 or SGE_RS11295

15. Arbutin 6-phosphate glucohydrolase (AB6PGH2), EC 3.2.1.86
   Arbutin 6-phosphate + H2O → beta-D-glucose 6-phosphate + Hydroquinone  (cytosol)
   Genes: SGE_RS11300 or SGE_RS14370 or SGE_RS11295

16. Acetyl Coenzyme A Synthetase (ACS), EC 6.2.1.1
   Acetate + ATP + CoA → Acetyl-CoA + AMP + Diphosphate  (cytosol)

17. pyruvate dehydrogenase (dihydrolipoamide) reversible (PDHbr), EC 2.3.1.12
   S-Acetyldihydrolipoamide + CoA ⇌ Acetyl-CoA + dihydrolipoamide  (cytosol)
   Genes: SGE_RS09745

18. pyruvate dehydrogenase (dihydrolipoamide dehydrogenase) (PDHc), EC 1.8.1.4
   dihydrolipoamide + NAD+ → H+ + lipoamide + NADH  (cytosol)
   Genes: SGE_RS09740 or SGE_RS12760

19. alcohol dehydrogenase (ethanol) (ALCD2x), EC 1.1.1.1, 1.1.1.71
   Ethanol + NAD+ ⇌ Acetaldehyde + H+ + NADH  (cytosol)
   Genes: SGE_RS04355

20. 6-phospho-beta-glucosidase (BGLA1), EC 3.2.1.86
   6-Phospho-beta-D-glucosyl-(1,4)-D-glucose + H2O → D-Glucose 6-phosphate + D-glucose  (cytosol)
   Genes: SGE_RS11295 or SGE_RS11300 or SGE_RS14370

21. aldose 1-epimerase (glucose), reversible (GALM1r), EC 5.1.3.3
   beta D-glucose ⇌ D-glucose  (cytosol)
   Genes: SGE_RS12865 or SGE_RS05170 or SGE_RS05325

22. Hexokinase (D-Glucose:ATP) (HEX1), EC 2.7.1.1, 2.7.1.2
   ATP + D-glucose → ADP + D-Glucose 6-phosphate + H+  (cytosol)
   Genes: SGE_RS07495

23. Enolase (ENO), EC 4.2.1.11
   D-Glycerate 2-phosphate ⇌ H2O + Phosphoenolpyruvate  (cytosol)
   Genes: 1157432.3.1718_3.peg

24. Pyruvate Kinase (PYK), EC 2.7.1.40
   ADP + H+ + Phosphoenolpyruvate → ATP + Pyruvate  (cytosol)
   Genes: 1157432.3.753_36.peg

25. L-Lactate Dehydrogenase (LDH_L), EC 1.1.1.27
   L-lactate + NAD+ ⇌ H+ + NADH + Pyruvate  (cytosol)
   Genes: SGE_RS15410 or SGE_RS09025

26. fructose-1-phosphate kinase (FRUK), EC 2.7.1.56
   ATP + D-Fructose 1-phosphate → ADP + D-Fructose 1,6-bisphosphate + H+  (cytosol)
   Genes: SGE_RS11130 and (SGE_RS11130 or SGE_RS07925)

27. ATPD-glucose 6-phosphotransferase (HEXb), EC 2.7.1.1
   ATP + beta D-glucose → ADP + beta-D-glucose 6-phosphate + H+  (cytosol)
   Genes: SGE_RS07495

28. Phosphofructokinase (PFK_2), EC 2.7.1.11
   ATP + D-Tagatose 6-phosphate → ADP + H+ + D-Tagatose 1,6-biphosphate  (cytosol)
   Genes: ((SGE_RS11130 or SGE_RS07925) and SGE_RS11130) or SGE_RS07025

29. Phosphoglycerate Mutase (PGM), EC 5.4.2.1, 5.4.2.11, 5.4.2.12
   D-Glycerate 2-phosphate ⇌ 3-Phospho-D-glycerate  (cytosol)
   Genes: 1157432.3.1840_33.peg or 1157432.3.58_33.peg or 1157432.3.975_33.peg